Organism: Rattus norvegicus
Category: Metabolic

Description
A triglyceride (TG, triacylglycerol, TAG, or triacylglyceride) is an ester derived from glycerol and three fatty acids. Triglycerides are the main constituents of body fat in humans and other animals, as well as vegetable fat. They are also present in the blood to enable the bidirectional transference of adipose fat and blood glucose from the liver, and are a major component of human skin oils (Wikipedia). De novo biosynthesis of triglycerides is also known as the phosphatidic acid pathway, and it is mainly associated with the liver and adipose tissue. All membrane-localized enzymes are coloured dark green in the image. First, dihydroxyacetone phosphate (or glycerone phosphate) from glycolysis is used by the cytosolic enzyme glycerol-3-phosphate dehydrogenase [NAD(+)] to synthesize sn-glycerol 3-phosphate. Second, the mitochondrial outer membrane enzyme glycerol-3-phosphate acyltransferase esterifies an acyl-group to the sn-1 position of sn-glycerol 3-phosphate to form 1-acyl-sn-glycerol 3-phosphate (lysophosphatidic acid or LPA). The next three steps are localized to the endoplasmic reticulum membrane. The enzyme 1-acyl-sn-glycerol-3-phosphate acyltransferase converts LPA into phosphatidic acid (1,2-diacyl-sn-glycerol 3-phosphate) by esterifying an acyl-group to the sn-2 position of the glycerol backbone. Next, magnesium-dependent phosphatidate phosphatase catalyzes the conversion of phosphatidic acid into diacylglycerol. Last, the enzyme diacylglycerol O-acyltransferase synthesizes triacylglycerol from diacylglycerol and a fatty acyl-CoA.

Proteins
Glycerol-3-phosphate dehydrogenase [NAD(+)] (Gpd1l, D3ZAP9); Glycerol-3-phosphate acyltransferase 2, mitochondrial (Gpat2, D3ZI76); 1-acylglycerol-3-phosphate O-acyltransferase 1; Lipin 2; Diacylglycerol O-acyltransferase 1 (Dgat1, Q9ERM3)

Metabolites
Coenzyme A; DG(20:0/22:0/0:0); Dihydroxyacetone phosphate; Docosahexaenoyl-CoA; Docosanoyl-CoA; Eicosanoyl-CoA; Glycerol 3-phosphate; Hydrogen Ion; LPA(20:0/0:0); NAD; NADH; PA(20:0/22:0); Phosphate; TG(20:0/22:0/22:6(4Z,7Z,10Z,13Z,16Z,19Z)); Water

Reactions and transport
1. NADH + Dihydroxyacetone phosphate + Hydrogen Ion => NAD + Glycerol 3-phosphate; catalysed by Glycerol-3-phosphate dehydrogenase [NAD(+)], cytoplasmic (Gpd1l)
2. Eicosanoyl-CoA + Glycerol 3-phosphate => Coenzyme A + LPA(20:0/0:0); catalysed by Glycerol-3-phosphate acyltransferase 2, mitochondrial (Gpat2)
3. Transport: LPA(20:0/0:0) [Mitochondrial Outer Membrane] => LPA(20:0/0:0) [Endoplasmic Reticulum Membrane]
4. LPA(20:0/0:0) + Docosanoyl-CoA => Coenzyme A + PA(20:0/22:0); catalysed by 1-acylglycerol-3-phosphate O-acyltransferase 1
5. Water + PA(20:0/22:0) => Phosphate + DG(20:0/22:0/0:0); catalysed by Lipin 2
6. Docosahexaenoyl-CoA + DG(20:0/22:0/0:0) => Coenzyme A + TG(20:0/22:0/22:6(4Z,7Z,10Z,13Z,16Z,19Z)); catalysed by Diacylglycerol O-acyltransferase (Dgat1)

Linked pathways
Glycolysis via Dihydroxyacetone phosphate

Pathway: De Novo Triacylglycerol Biosynthesis TG(20:0/22:0/22:6(4Z,7Z,10Z,13Z,16Z,19Z)) (SMP0091570, PW092591)